PWY-5386-1 in an organism or community that the file does not name
Subsystem of Leptolyngbya_sp.O-77 (paromita98/RECONSTRUCTION-OF-GENOME-SCALE-METABOLIC-MODEL), a genome-scale metabolic model of an organism or community that the file does not name. It holds 4 reactions and 3 genes.

- H2O + (R)-S-Lactoylglutathione → H+ + D-Lactate + GSH in the cytosol. (R)-S-Lactoylglutathione hydrolase (EC 3.1.2.6, 3.1.2.8), encoded by NZ_AP017367_1_285594_284830.
- (R)-S-Lactoylglutathione ⇌ 2-Oxopropanal + GSH in the cytosol. (R)-S-Lactoylglutathione methylglyoxal-lyase (isomerizing) (EC 4.4.1.5), encoded by NZ_AP017367_1_1250502_1250915.
- 2 Cytochrome c3+ + D-Lactate → 2 H+ + Pyruvate + 2 Cytochrome c2+ in the cytosol. (R)-Lactate:ferricytochrome-c 2-oxidoreductase (EC 1.1.2.4), encoded by NZ_AP017367_1_3753957_3752566.
- H2O + S-(2-Hydroxyacyl)glutathione → GSH + 2-Hydroxy carboxylate in the cytosol. S-(2-Hydroxyacyl)glutathione hydrolase (EC 3.1.2.6, 3.1.2.8), encoded by NZ_AP017367_1_285594_284830.